A KEGG organism pathway
Organism: Thalassospira sp. A40-3 (Prokaryotes > Bacteria > Alphaproteobacteria > Thalassospira)
Derived from the reference map by orthology, which does not show that the pathway is active here.
Only part of this genome's gene assignments is listed here.

Reactions
  Homogentisate => 4-Maleylacetoacetate. Homogentisate + Oxygen <=> 4-Maleylacetoacetate (R02519, EC 1.13.11.5). Catalysed by homogentisate 1,2-dioxygenase: IT893_02420, IT893_16150.
  4-Maleylacetoacetate <=> 4-Fumarylacetoacetate (R03181, EC 5.2.1.2). Catalysed by maleylacetoacetate isomerase: maiA (IT893_02430).
  4-Fumarylacetoacetate => Fumarate + Acetoacetate. Acetoacetate + Fumarate <=> 4-Fumarylacetoacetate + H2O (R01364, EC 3.7.1.2). Catalysed by fumarylacetoacetate (FAA) hydrolase: IT893_02425.
  Acrylic acid => Propenoyl-CoA. Acetyl-CoA + Acrylic acid <=> Acetate + Propenoyl-CoA (R05509, EC 2.8.3.12). Catalysed by glutaconate CoA-transferase, subunit A: IT893_07290; glutaconate CoA-transferase, subunit B: IT893_07295.
  Acrylamide => Acrylic acid. Acrylic acid + Ammonia <=> Acrylamide + H2O (R05551, EC 3.5.1.4). Catalysed by amidase: IT893_00070.
  2-Phenylacetamide => Phenylacetic acid. 2-Phenylacetamide + H2O <=> Phenylacetic acid + Ammonia (R02540, EC 3.5.1.4). Catalysed by amidase: IT893_00070.

This pathway is Styrene degradation - Thalassospira sp. A40-3.
KEGG pathway thai00643
Class: Metabolism > Xenobiotics biodegradation and metabolism
